Xylene degradation - Arthrobacter sp. 24S4-2
KEGG pathway artz00622
Organism: Arthrobacter sp. 24S4-2 (Prokaryotes > Bacteria > Actinomycetota > Arthrobacter)
The steps and any description are KEGG's general ones. This genome's genes are matched to them by orthology.
Only part of this genome's gene assignments is listed here.
Class: Metabolism > Xenobiotics biodegradation and metabolism

[Benzoate degradation, benzoate => catechol / methylbenzoate => methylcatechol (module M00551, complete in this genome)]
1) Benzoate => (1R,6S)-1,6-Dihydroxycyclohexa-2,4-diene-1-carboxylate. Benzoate + NADH + H+ + Oxygen <=> (1R,6S)-1,6-Dihydroxycyclohexa-2,4-diene-1-carboxylate + NAD+ (R05621, EC 1.14.12.10). Catalysed by benzoate/toluate 1,2-dioxygenase subunit alpha: benA (FCN77_12615); benzoate/toluate 1,2-dioxygenase subunit beta: benB (FCN77_12610); benzoate/toluate 1,2-dioxygenase reductase component: FCN77_12605.
2) (1R,6S)-1,6-Dihydroxycyclohexa-2,4-diene-1-carboxylate => Catechol. (1R,6S)-1,6-Dihydroxycyclohexa-2,4-diene-1-carboxylate + NAD+ <=> Catechol + NADH + CO2 + H+ (R00813, EC 1.3.1.25). Catalysed by dihydroxycyclohexadiene carboxylate dehydrogenase: FCN77_12600.
3) New starting compound: Toluate => cis-1,2-Dihydroxy-4-methylcyclohexa-3,5-diene-1-carboxylate. Toluate + Oxygen + NADH + H+ <=> cis-1,2-Dihydroxy-4-methylcyclohexa-3,5-diene-1-carboxylate + NAD+ (R05290, EC 1.14.12.-). Catalysed by benzoate/toluate 1,2-dioxygenase subunit alpha: benA; benzoate/toluate 1,2-dioxygenase subunit beta: benB; benzoate/toluate 1,2-dioxygenase reductase component: FCN77_12605.
4) cis-1,2-Dihydroxy-4-methylcyclohexa-3,5-diene-1-carboxylate => 4-Methylcatechol. cis-1,2-Dihydroxy-4-methylcyclohexa-3,5-diene-1-carboxylate + NAD+ <=> 4-Methylcatechol + CO2 + NADH + H+ (R05292, EC 1.3.1.67). Catalysed by dihydroxycyclohexadiene carboxylate dehydrogenase: FCN77_12600.
5) New starting compound: o-Toluate => 1,2-Dihydroxy-6-methylcyclohexa-3,5-dienecarboxylate. o-Toluate + Oxygen + NADH + H+ <=> 1,2-Dihydroxy-6-methylcyclohexa-3,5-dienecarboxylate + NAD+ (R05428, EC 1.14.12.-). Catalysed by benzoate/toluate 1,2-dioxygenase subunit alpha: benA; benzoate/toluate 1,2-dioxygenase subunit beta: benB; benzoate/toluate 1,2-dioxygenase reductase component: FCN77_12605.
6) 1,2-Dihydroxy-6-methylcyclohexa-3,5-dienecarboxylate => 2,3-Dihydroxytoluene. 1,2-Dihydroxy-6-methylcyclohexa-3,5-dienecarboxylate + NAD+ <=> 2,3-Dihydroxytoluene + NADH + CO2 + H+ (R05314, EC 1.3.1.68). Catalysed by dihydroxycyclohexadiene carboxylate dehydrogenase: FCN77_12600.
7) New starting compound: m-Methylbenzoate => 1,6-Dihydroxy-5-methylcyclohexa-2,4-dienecarboxylate. m-Methylbenzoate + NADH + Oxygen + H+ <=> 1,6-Dihydroxy-5-methylcyclohexa-2,4-dienecarboxylate + NAD+ (R05665, EC 1.14.12.-). Catalysed by benzoate/toluate 1,2-dioxygenase subunit alpha: benA; benzoate/toluate 1,2-dioxygenase subunit beta: benB; benzoate/toluate 1,2-dioxygenase reductase component: FCN77_12605.
8) 1,6-Dihydroxy-5-methylcyclohexa-2,4-dienecarboxylate => 2,3-Dihydroxytoluene. 1,6-Dihydroxy-5-methylcyclohexa-2,4-dienecarboxylate + NAD+ <=> 2,3-Dihydroxytoluene + CO2 + NADH + H+ (R05309, EC 1.3.1.-). Catalysed by dihydroxycyclohexadiene carboxylate dehydrogenase: FCN77_12600.

[Further reactions]
- Toluate => cis-1,2-Dihydroxy-4-methylcyclohexa-3,5-diene-1-carboxylate. Toluate + Oxygen + NADPH + H+ <=> cis-1,2-Dihydroxy-4-methylcyclohexa-3,5-diene-1-carboxylate + NADP+ (R05291, EC 1.14.12.-). Catalysed by benzoate/toluate 1,2-dioxygenase subunit alpha: benA; benzoate/toluate 1,2-dioxygenase subunit beta: benB; benzoate/toluate 1,2-dioxygenase reductase component: FCN77_12605.
- cis-1,2-Dihydroxy-4-methylcyclohexa-3,5-diene-1-carboxylate => 4-Methylcatechol. cis-1,2-Dihydroxy-4-methylcyclohexa-3,5-diene-1-carboxylate + NADP+ <=> 4-Methylcatechol + CO2 + NADPH + H+ (R05293, EC 1.3.1.67). Catalysed by dihydroxycyclohexadiene carboxylate dehydrogenase: FCN77_12600.

[Modules complete in this genome]
- Benzoate degradation, benzoate => catechol / methylbenzoate => methylcatechol (M00551)
